Glutamate metabolism in Staphylococcus aureus ST228 10388
Subsystem of AGORA2 Staphylococcus aureus ST228 10388, a genome-scale metabolic model of Staphylococcus aureus ST228 10388, version 2.01. It holds 7 reactions and 8 genes.

reaction | equation | compartment | EC | gene rule | PMID
1-pyrroline-5-carboxylate dehydrogenase | 1-Pyrroline-5-carboxylate + 2 H2O + NAD+ → L-glutamate + H+ + NADH | cytosol | 1.5.1.12 | Staphylococcus_aureus_ST228_10388__.RAST.CDS.2398 | -
Glutamine Synthetase | ATP + L-glutamate + Ammonium → ADP + L-glutamine + H+ + phosphate | cytosol | 6.3.1.2 | 1075076.3.1173_18.peg | -
L-Glutamate:NADP+ oxidoreductase (transaminating) | 2 L-glutamate + NADP+ ⇌ 2-Oxoglutarate + L-glutamine + H+ + NADPH | cytosol | 1.4.1.13 | Staphylococcus_aureus_ST228_10388__.RAST.CDS.419 and Staphylococcus_aureus_ST228_10388__.RAST.CDS.420 | -
D-alanine transaminase | 2-Oxoglutarate + D-alanine ⇌ D-Glutamate + Pyruvate | cytosol | 2.6.1.21 | Staphylococcus_aureus_ST228_10388__.RAST.CDS.1616 | -
glutamate racemase | D-Glutamate ⇌ L-glutamate | cytosol | 5.1.1.3 | 1075076.3.1009.peg | -
glutamate synthase (NADH2) | 2-Oxoglutarate + L-glutamine + H+ + NADH → 2 L-glutamate + NAD+ | cytosol | 1.4.1.13 | 1075076.3.416_1.peg or 1075076.3.417_2.peg | -
1-pyrroline-5-carboxylate dehydrogenase | L-Glutamate 5-semialdehyde + H2O + NAD+ → L-glutamate + 2 H+ + NADH | cytosol | 1.5.1.12 | Staphylococcus_aureus_ST228_10388__.RAST.CDS.2398 | -

Genes: Staphylococcus_aureus_ST228_10388__.RAST.CDS.1616, 1075076.3.1173_18.peg, Staphylococcus_aureus_ST228_10388__.RAST.CDS.419, Staphylococcus_aureus_ST228_10388__.RAST.CDS.420, 1075076.3.1009.peg, 1075076.3.416_1.peg, 1075076.3.417_2.peg, Staphylococcus_aureus_ST228_10388__.RAST.CDS.2398